Exchange and demand reactions in an organism or community that the file does not name
Subsystem of bin13.mdl (vicru93/Community-scale-metabolic-modelling-in-AD), a genome-scale metabolic model of an organism or community that the file does not name. It holds 80 reactions.

Boundary reactions, extracellular space, both ways: gly-glu-L; Hg2+; BET; Ni2+; Gly-Met; CoA; L-Aspartate; Heme; gly-asn-L; L-Lysine; Ala-Gln; Methanamine; Cd2+; BIOT; N2; O2; Acetate; Ethanol; (CH3)2NH; GSH; L-Tryptophan; L-Glutamate; Cu2+; Na+; Folate; Tetrathionate; Gly-Leu; ala-L-asp-L; Molybdate; Formate; K+; Cys-Gly; NADP; L-Tyrosine; Gly-Phe; L-Proline; gly-asp-L; L-Glutamine; MTTL; fe3; Acetaldehyde; Fe-enterochlin; H+; H2S; S-Adenosyl-L-methionine; D-Lactate; Ala-His; ala-L-glu-L; met-L-ala-L; gly-pro-L; Zn2+; Gly-Cys; H2; tungstate; CO2; Gly-Gln; Pyruvate; ala-L-Thr-L; Methane; Ala-Leu; Chorismate; Cl-; Pb; PPi; Fe2+; Phosphate; Methanol; L-alanylglycine; Succinate; (R)-1,2-Propanediol; D-Glucose; NH3; H2O; Enterobactin; Co2+; Sulfite; Gly-Tyr.
Boundary reactions, cytosol, leaves the system: glycogen(n-1); S-Adenosyl-4-methylthio-2-oxobutanoate; Biomass.